AGORA2 Streptococcus agalactiae GB00543: Purine catabolism
Organism: Streptococcus agalactiae GB00543
14 reactions and 17 genes.

1. 5aizc decarboxylase, EC 4.1.1.21
   5-amino-1-(5-phospho-D-ribosyl)imidazole-4-carboxylate + proton → 5-amino-1-(5-phospho-D-ribosyl)imidazole + Carbon dioxide  (cytosol)
   Genes: (SAG0326_RS112910 and SAG0326_RS112905) or SAG0326_RS112910 or SAG0326_RS112905

2. 5-Hydroxyisourate amidohydrolase
   5-Hydroxyisourate + Water ⇌ 5-Hydroxy-2-oxo-4-ureido-2,5-dihydro-1H-imidazole-5-carboxylate + proton  (cytosol)
   Genes: SAG0326_RS118820 or WP_000275479.1

3. Adenosine Deaminase, EC 3.5.4.4
   Adenosine + Water + proton → Inosine + Ammonium  (cytosol)
   Genes: WP_000189639.1 or SAG0326_RS114325

4. Purine-Nucleoside Phosphorylase (Inosine), EC 2.4.2.1, 2.4.2.15
   Inosine + hydrogenphosphate ⇌ Hypoxanthine + alpha-D-Ribose 1-phosphate  (cytosol)
   Genes: (SAG0326_RS119145 or SAG0326_RS119155) or (WP_000173383.1 or WP_001866071.1 or deoD)

5. Purine-Nucleoside Phosphorylase (Deoxyinosine), EC 2.4.2.1, 2.4.2.4
   Deoxyinosine + hydrogenphosphate ⇌ 2-Deoxy-D-ribose 1-phosphate + Hypoxanthine  (cytosol)
   Genes: (SAG0326_RS119155 or SAG0326_RS119145) or (WP_000173383.1 or WP_001866071.1 or deoD)

6. Purine-Nucleoside Phosphorylase (Deoxyadenosine), EC 2.4.2.1
   2-deoxyadenosine + hydrogenphosphate ⇌ 2-Deoxy-D-ribose 1-phosphate + Adenine  (cytosol)
   Genes: (SAG0326_RS119145 or SAG0326_RS119155) or (deoD or WP_000173383.1 or WP_001866071.1)

7. Purine-Nucleoside Phosphorylase (Deoxyguanosine), EC 2.4.2.1, 2.4.2.4
   Deoxyguanosine + hydrogenphosphate ⇌ 2-Deoxy-D-ribose 1-phosphate + Guanine  (cytosol)
   Genes: (SAG0326_RS119155 or SAG0326_RS119145) or (deoD or WP_001866071.1 or WP_000173383.1)

8. Guanine Deaminase, EC 3.5.4.3
   Guanine + Water + proton → Ammonium + Xanthine  (cytosol)
   Genes: SAG0326_RS114325 or WP_000189639.1

9. Xanthine hydrolysis
   Water + Xanthine ⇌ 5-Ureido-4-imidazole carboxylate + proton  (cytosol)
   Genes: SAG0326_RS116755

10. xanthine phosphoribosyltransferase, EC 2.4.2.22, 2.4.2.8
   5-Phospho-alpha-D-ribose 1-diphosphate + Xanthine → Diphosphate + Xanthosine 5-phosphate  (cytosol)
   Genes: (hpt or SAG0326_RS114410) or (SAG0326_RS121095 or QOR44_RS05425)

11. Purine-Nucleoside Phosphorylase (Guanosine), EC 2.4.2.1, 2.4.2.15
   Guanosine + hydrogenphosphate ⇌ Guanine + alpha-D-Ribose 1-phosphate  (cytosol)
   Genes: (SAG0326_RS119145 or SAG0326_RS119155) or (deoD or WP_001866071.1 or WP_000173383.1)

12. Purine nucleoside:orthophosphate ribosyltransferase
   Nebularine + hydrogenphosphate ⇌ Purine + alpha-D-Ribose 1-phosphate  (cytosol)
   Genes: deoD or WP_001866071.1 or WP_000173383.1

13. N-Formiminoglycine hydroxylase
   N-Formimidoylglycine ⇌ 4-Imidazolone + Water + proton  (cytosol)
   Genes: SAG0326_RS116755

14. 5-Nucleotidase (IMP), EC 3.1.3.5, 3.1.3.99
   Water + IMP → Inosine + hydrogenphosphate  (cytosol)
   Genes: SAG0326_RS115695

Genes: SAG0326_RS112910, SAG0326_RS112905, SAG0326_RS118820, WP_000275479.1, WP_000189639.1, SAG0326_RS114325, SAG0326_RS116755, SAG0326_RS115695, deoD, WP_001866071.1, WP_000173383.1, SAG0326_RS119145, SAG0326_RS119155, hpt, SAG0326_RS114410, SAG0326_RS121095, QOR44_RS05425